Fatty Acid Degradation in an organism or community that the file does not name
Subsystem of 1101_or_mb1_mdr_rdr_dp_mb2_lib_bz_fix (JorgeAEP/JorgeEspejel_MasterThesis), a genome-scale metabolic model of an organism or community that the file does not name. It holds 8 reactions and 10 genes.
The model file names no subsystems; reactions are grouped by the subsystem or pathway that their identifiers have in BiGG, VMH, KEGG or MetaCyc, so a group may be only a fragment of its pathway.

1. Acyl-CoA dehydrogenase (butanoyl-CoA), EC 1.3.1.44, 1.3.1.9, 1.3.99.2
   Crotonoyl-CoA + H+ + NADH → Butanoyl-CoA + NAD+  (cytosol)
   Genes: HAOEBK_00205 or HAOEBK_00577 or HAOEBK_01184

2. Acyl-CoA dehydrogenase (hexanoyl-CoA), EC 1.3.1.44
   H+ + Trans-Hex-2-enoyl-CoA + NADH ⇌ Hexanoyl-CoA (n-C6:0CoA) + NAD+  (cytosol)
   Genes: HAOEBK_01184

3. Acyl-CoA dehydrogenase (octanoyl-CoA), EC 1.3.99.3
   NAD+ + Octanoyl-CoA (n-C8:0CoA) ⇌ H+ + NADH + Trans-Oct-2-enoyl-CoA  (cytosol)
   Genes: HAOEBK_01184

4. Fatty acid  CoA ligase  tetradecanoate
   ATP + CoA + Tetradecanoate (n-C14:0) → AMP + Diphosphate + Tetradecanoyl-CoA (n-C14:0CoA)  (cytosol)
   Genes: HAOEBK_02322 or HAOEBK_02884 or HAOEBK_05337 or HAOEBK_05963

5. Acyl-CoA dehydrogenase (tetradecanoyl-CoA), EC 1.3.99.3
   NAD+ + Tetradecanoyl-CoA (n-C14:0CoA) ⇌ H+ + NADH + Trans-Tetradec-2-enoyl-CoA  (cytosol)
   Genes: HAOEBK_01184

6. 3 hydroxyacyl CoA dehydratase  3 hydroxybutanoyl CoA
   (S)-3-Hydroxybutanoyl-CoA ⇌ (R)-3-Hydroxybutyryl-CoA  (cytosol)
   Genes: HAOEBK_02370

7. R hydroxy acyl CoA thioesterase  C40
   (R)-3-Hydroxybutyryl-CoA + H2O → (R)-3-Hydroxybutanoate + CoA + H+  (cytosol)
   Genes: HAOEBK_05697

8. HBCH
   (S)-3-Hydroxybutanoyl-CoA + 4 H+ → Crotonyl-CoA + H2O  (cytosol)
   Genes: HAOEBK_03885

Genes: HAOEBK_00205, HAOEBK_00577, HAOEBK_01184, HAOEBK_02322, HAOEBK_02884, HAOEBK_05337, HAOEBK_05963, HAOEBK_02370, HAOEBK_03885, HAOEBK_05697